Pathway: Fructose and mannose metabolism - Helicobacter pylori SNT49
KEGG pathway hen00051
Organism: Helicobacter pylori SNT49 (Prokaryotes > Bacteria > Campylobacterota > Helicobacter)
The steps and any description are KEGG's general ones. This genome's genes are matched to them by orthology.
Class: Metabolism > Carbohydrate metabolism

## GDP-L-Fuc biosynthesis, GDP-Man => GDP-L-Fuc (module M01016, complete in this genome)
1) GDP-mannose => GDP-4-dehydro-6-deoxy-D-mannose. GDP-mannose <=> GDP-4-dehydro-6-deoxy-D-mannose + H2O (R00888, EC 4.2.1.47). Catalysed by GDPmannose 4,6-dehydratase: HPSNT_00205.
2) GDP-4-dehydro-6-deoxy-D-mannose => GDP-L-fucose. GDP-L-fucose + NADP+ <=> GDP-4-dehydro-6-deoxy-D-mannose + NADPH + H+ (R05692, EC 1.1.1.271). Catalysed by GDP-L-fucose synthase: HPSNT_00210.

## GDP-Man biosynthesis, Man => GDP-Man (module M01015, partly present)
1) D-Mannose => D-Mannose 6-phosphate. Reaction R01326. No gene is listed for this step.
2) D-Mannose 6-phosphate <=> D-Mannose 1-phosphate (R01818, EC 5.4.2.8). Catalysed by phosphomannomutase / phosphoglucomutase: HPSNT_06405.
3) D-Mannose 1-phosphate => GDP-mannose. GTP + D-Mannose 1-phosphate <=> Diphosphate + GDP-mannose (R00885, EC 2.7.7.13). Catalysed by mannose-1-phosphate guanylyltransferase: HPSNT_00200.

## Further reactions
* D-Fructose 1,6-bisphosphate => D-Fructose 6-phosphate. D-Fructose 1,6-bisphosphate + H2O <=> D-Fructose 6-phosphate + Orthophosphate (R00762, EC 3.1.3.11). Catalysed by fructose-1,6-bisphosphatase I: HPSNT_07700.
* D-Fructose 1,6-bisphosphate <=> D-Glyceraldehyde 3-phosphate. D-Fructose 1,6-bisphosphate <=> Glycerone phosphate + D-Glyceraldehyde 3-phosphate (R01068, EC 4.1.2.13). Catalysed by fructose-bisphosphate aldolase, class II: HPSNT_01040.
* D-Glyceraldehyde 3-phosphate <=> Glycerone phosphate (R01015, EC 5.3.1.1). Catalysed by triosephosphate isomerase (TIM): tpiA (HPSNT_01150).
* D-Fructose 1-phosphate <=> Glycerone phosphate + D-Glyceraldehyde (R02568, EC 4.1.2.13). Catalysed by fructose-bisphosphate aldolase, class II: HPSNT_01040.
* L-Fuculose 1-phosphate => (S)-Lactaldehyde + Glycerone phosphate. L-Fuculose 1-phosphate <=> Glycerone phosphate + (S)-Lactaldehyde (R02262, EC 4.1.2.17). Catalysed by L-fuculose-phosphate aldolase: HPSNT_00735.
* D-Allose 6-phosphate <=> D-Allulose 6-phosphate (R09030, EC 5.3.1.6). Catalysed by ribose 5-phosphate isomerase B: HPSNT_02950.

## Modules complete in this genome
* GDP-L-Fuc biosynthesis, GDP-Man => GDP-L-Fuc (M01016)
